147206.0 (lanl/friendlyNets): Vitamin B6 metabolism
Organism: Collinsella stercoris
6 reactions and 4 genes.
The model file names no subsystems; reactions are grouped by the subsystem or pathway that their identifiers have in BiGG, VMH, KEGG or MetaCyc, so a group may be only a fragment of its pathway.

1. O-Phospho-4-hydroxy-L-threonine phospho-lyase (adding water), EC 4.2.3.1
   4-(Phosphonooxy)-threonine + H2O → 4-Hydroxy-L-threonine + Phosphate  (cytosol)
   Genes: thrC [WP_050754952.1]

2. ATP:pyridoxine 5'-phosphotransferase, EC 2.7.1.-, 2.7.1.35
   Pyridoxol + ATP → Pyridoxine phosphate + ADP + H+  (cytosol)
   Genes: NQ498_RS03840 [WP_040361737.1]

3. ATP:pyridoxal 5'-phosphotransferase, EC 2.7.1.35
   PM + ATP → Pyridoxamine phosphate + ADP + H+  (cytosol)
   Genes: NQ498_RS03840 [WP_040361737.1]

4. O-Phospho-4-hydroxy-L-threonine:2-oxoglutarate aminotransferase, EC 2.6.1.52
   2-Oxoglutarate + 4-(Phosphonooxy)-threonine ⇌ 2-Oxo-3-hydroxy-4-phosphobutanoate + L-Glutamate  (cytosol)
   Genes: serC [WP_006720444.1]

5. pyridoxal-5'-phosphate phosphohydrolase, EC 3.1.3.74
   Pyridoxal phosphate + H2O → Pyridoxal + Phosphate  (cytosol)
   Genes: NQ498_RS10315 [WP_227917793.1]

6. ATP:pyridoxal 5'-phosphotransferase, EC 2.7.1.35
   ATP + Pyridoxal → ADP + Pyridoxal phosphate + H+  (cytosol)
   Genes: NQ498_RS03840 [WP_040361737.1]